One subsystem of SRR9206144.asm1 (Gibbons-Lab/2021_microbiome_course_data), a genome-scale metabolic model of an organism or community that the file does not name: 222 reactions and 80 genes (part 2 of 2).
The model file names no subsystems; reactions are grouped by the subsystem or pathway that their identifiers have in BiGG, VMH, KEGG or MetaCyc, so a group may be only a fragment of its pathway.

120. Phosphatidate transport via ABC system (n-C14:1, periplasm)
   ATP [cytosol] + H2O [cytosol] + 1,2-ditetradec-7-enoyl-sn-glycerol 3-phosphate [cytosol] -> ADP [cytosol] + H+ [cytosol] + 1,2-ditetradec-7-enoyl-sn-glycerol 3-phosphate [periplasm] + Phosphate [cytosol]
   Genes: k141_56_52

121. Phosphatidate transport via ABC system (n-C16:0, periplasm)
   ATP [cytosol] + H2O [cytosol] + 1,2-dihexadecanoyl-sn-glycerol 3-phosphate [cytosol] -> ADP [cytosol] + H+ [cytosol] + 1,2-dihexadecanoyl-sn-glycerol 3-phosphate [periplasm] + Phosphate [cytosol]
   Genes: k141_56_52

122. Phosphatidate transport via ABC system (n-C16:1, periplasm)
   ATP [cytosol] + H2O [cytosol] + 1,2-dihexadec-9-enoyl-sn-glycerol 3-phosphate [cytosol] -> ADP [cytosol] + H+ [cytosol] + 1,2-dihexadec-9-enoyl-sn-glycerol 3-phosphate [periplasm] + Phosphate [cytosol]
   Genes: k141_56_52

123. Phosphatidate transport via ABC system (n-C18:0, periplasm)
   ATP [cytosol] + H2O [cytosol] + 1,2-dioctadecanoyl-sn-glycerol 3-phosphate [cytosol] -> ADP [cytosol] + H+ [cytosol] + 1,2-dioctadecanoyl-sn-glycerol 3-phosphate [periplasm] + Phosphate [cytosol]
   Genes: k141_56_52

124. Phosphatidate transport via ABC system (n-C18:1, periplasm)
   ATP [cytosol] + H2O [cytosol] + 1,2-dioctadec-11-enoyl-sn-glycerol 3-phosphate [cytosol] -> ADP [cytosol] + H+ [cytosol] + 1,2-dioctadec-11-enoyl-sn-glycerol 3-phosphate [periplasm] + Phosphate [cytosol]
   Genes: k141_56_52

125. Phosphatidylethanolamine transport via ABC system (n-C12:0, periplasm)
   ATP [cytosol] + H2O [cytosol] + Phosphatidylethanolamine (didodecanoyl, n-C12:0) [cytosol] -> ADP [cytosol] + H+ [cytosol] + Phosphatidylethanolamine (didodecanoyl, n-C12:0) [periplasm] + Phosphate [cytosol]
   Genes: k141_56_52

126. Phosphatidylethanolamine transport via ABC system (n-C14:0, periplasm)
   ATP [cytosol] + H2O [cytosol] + Phosphatidylethanolamine (ditetradecanoyl, n-C14:0) [cytosol] -> ADP [cytosol] + H+ [cytosol] + Phosphatidylethanolamine (ditetradecanoyl, n-C14:0) [periplasm] + Phosphate [cytosol]
   Genes: k141_56_52

127. Phosphatidylethanolamine transport via ABC system (n-C14:1, periplasm)
   ATP [cytosol] + H2O [cytosol] + Phosphatidylethanolamine (ditetradec-7-enoyl, n-C14:1) [cytosol] -> ADP [cytosol] + H+ [cytosol] + Phosphatidylethanolamine (ditetradec-7-enoyl, n-C14:1) [periplasm] + Phosphate [cytosol]
   Genes: k141_56_52

128. Phosphatidylethanolamine transport via ABC system (n-C16:1, periplasm)
   ATP [cytosol] + H2O [cytosol] + Phosphatidylethanolamine (dihexadec-9enoyl, n-C16:1) [cytosol] -> ADP [cytosol] + H+ [cytosol] + Phosphatidylethanolamine (dihexadec-9enoyl, n-C16:1) [periplasm] + Phosphate [cytosol]
   Genes: k141_56_52

129. Phosphatidylethanolamine transport via ABC system (n-C18:0, periplasm)
   ATP [cytosol] + H2O [cytosol] + Phosphatidylethanolamine (dioctadecanoyl, n-C18:0) [cytosol] -> ADP [cytosol] + H+ [cytosol] + Phosphatidylethanolamine (dioctadecanoyl, n-C18:0) [periplasm] + Phosphate [cytosol]
   Genes: k141_56_52

130. Phosphatidylethanolamine transport via ABC system (n-C18:1, periplasm)
   ATP [cytosol] + H2O [cytosol] + Phosphatidylethanolamine (dioctadec-11-enoyl, n-C18:1) [cytosol] -> ADP [cytosol] + H+ [cytosol] + Phosphatidylethanolamine (dioctadec-11-enoyl, n-C18:1) [periplasm] + Phosphate [cytosol]
   Genes: k141_56_52

131. Phosphatidylglycerol transport via ABC system (n-C12:0, periplasm)
   ATP [cytosol] + H2O [cytosol] + Phosphatidylglycerol (didodecanoyl, n-C12:0) [cytosol] -> ADP [cytosol] + H+ [cytosol] + Phosphatidylglycerol (didodecanoyl, n-C12:0) [periplasm] + Phosphate [cytosol]
   Genes: k141_56_52

132. Phosphatidylglycerol transport via ABC system (n-C14:0, periplasm)
   ATP [cytosol] + H2O [cytosol] + Phosphatidylglycerol (ditetradecanoyl, n-C14:0) [cytosol] -> ADP [cytosol] + H+ [cytosol] + Phosphatidylglycerol (ditetradecanoyl, n-C14:0) [periplasm] + Phosphate [cytosol]
   Genes: k141_56_52

133. Phosphatidylglycerol transport via ABC system (n-C14:1, periplasm)
   ATP [cytosol] + H2O [cytosol] + Phosphatidylglycerol (ditetradec-7-enoyl, n-C14:1) [cytosol] -> ADP [cytosol] + H+ [cytosol] + Phosphatidylglycerol (ditetradec-7-enoyl, n-C14:1) [periplasm] + Phosphate [cytosol]
   Genes: k141_56_52

134. Phosphatidylglycerol transport via ABC system (n-C16:0, periplasm)
   ATP [cytosol] + H2O [cytosol] + Phosphatidylglycerol (dihexadecanoyl, n-C16:0) [cytosol] -> ADP [cytosol] + H+ [cytosol] + Phosphatidylglycerol (dihexadecanoyl, n-C16:0) [periplasm] + Phosphate [cytosol]
   Genes: k141_56_52

135. Phosphatidylglycerol transport via ABC system (n-C16:1, periplasm)
   ATP [cytosol] + H2O [cytosol] + Phosphatidylglycerol (dihexadec-9-enoyl, n-C16:1) [cytosol] -> ADP [cytosol] + H+ [cytosol] + Phosphatidylglycerol (dihexadec-9-enoyl, n-C16:1) [periplasm] + Phosphate [cytosol]
   Genes: k141_56_52

136. Phosphatidylglycerol transport via ABC system (n-C18:0, periplasm)
   ATP [cytosol] + H2O [cytosol] + Phosphatidylglycerol (dioctadecanoyl, n-C18:0) [cytosol] -> ADP [cytosol] + H+ [cytosol] + Phosphatidylglycerol (dioctadecanoyl, n-C18:0) [periplasm] + Phosphate [cytosol]
   Genes: k141_56_52

137. Phosphatidylglycerol transport via ABC system (n-C18:1, periplasm)
   ATP [cytosol] + H2O [cytosol] + Phosphatidylglycerol (dioctadec-11-enoyl, n-C18:1) [cytosol] -> ADP [cytosol] + H+ [cytosol] + Phosphatidylglycerol (dioctadec-11-enoyl, n-C18:1) [periplasm] + Phosphate [cytosol]
   Genes: k141_56_52

138. Phosphatidylglycerophosphate transport via ABC system (n-C12:0, periplasm)
   ATP [cytosol] + H2O [cytosol] + Phosphatidylglycerophosphate (didodecanoyl, n-C12:0) [cytosol] -> ADP [cytosol] + H+ [cytosol] + Phosphatidylglycerophosphate (didodecanoyl, n-C12:0) [periplasm] + Phosphate [cytosol]
   Genes: k141_56_52

139. Phosphatidylglycerophosphate transport via ABC system (n-C14:0, periplasm)
   ATP [cytosol] + H2O [cytosol] + Phosphatidylglycerophosphate (ditetradecanoyl, n-C14:0) [cytosol] -> ADP [cytosol] + H+ [cytosol] + Phosphatidylglycerophosphate (ditetradecanoyl, n-C14:0) [periplasm] + Phosphate [cytosol]
   Genes: k141_56_52

140. Phosphatidylglycerophosphate transport via ABC system (n-C14:1, periplasm)
   ATP [cytosol] + H2O [cytosol] + Phosphatidylglycerophosphate (ditetradec-7-enoyl, n-C14:1) [cytosol] -> ADP [cytosol] + H+ [cytosol] + Phosphatidylglycerophosphate (ditetradec-7-enoyl, n-C14:1) [periplasm] + Phosphate [cytosol]
   Genes: k141_56_52

141. Phosphatidylglycerophosphate transport via ABC system (n-C16:0, periplasm)
   ATP [cytosol] + H2O [cytosol] + Phosphatidylglycerophosphate (dihexadecanoyl, n-C16:0) [cytosol] -> ADP [cytosol] + H+ [cytosol] + Phosphatidylglycerophosphate (dihexadecanoyl, n-C16:0) [periplasm] + Phosphate [cytosol]
   Genes: k141_56_52

142. Phosphatidylglycerophosphate transport via ABC system (n-C16:1, periplasm)
   ATP [cytosol] + H2O [cytosol] + Phosphatidylglycerophosphate (dihexadec-9-enoyl, n-C16:1) [cytosol] -> ADP [cytosol] + H+ [cytosol] + Phosphatidylglycerophosphate (dihexadec-9-enoyl, n-C16:1) [periplasm] + Phosphate [cytosol]
   Genes: k141_56_52

143. Phosphatidylglycerophosphate transport via ABC system (n-C18:0, periplasm)
   ATP [cytosol] + H2O [cytosol] + Phosphatidylglycerophosphate (dioctadecanoyl, n-C18:0) [cytosol] -> ADP [cytosol] + H+ [cytosol] + Phosphatidylglycerophosphate (dioctadecanoyl, n-C18:0) [periplasm] + Phosphate [cytosol]
   Genes: k141_56_52

144. Phosphatidylglycerophosphate transport via ABC system (n-C18:1, periplasm)
   ATP [cytosol] + H2O [cytosol] + Phosphatidylglycerophosphate (dioctadec-11-enoyl, n-C18:1) [cytosol] -> ADP [cytosol] + H+ [cytosol] + Phosphatidylglycerophosphate (dioctadec-11-enoyl, n-C18:1) [periplasm] + Phosphate [cytosol]
   Genes: k141_56_52

145. Phosphate transport in via three Na+ symporter (periplasm)
   3 Sodium [periplasm] + Phosphate [periplasm] -> 3 Sodium [cytosol] + Phosphate [cytosol]
   Genes: k141_7_20

146. Inorganic diphosphatase (one proton translocation) (periplasm), EC 3.6.1.1
   H2O [cytosol] + Diphosphate [cytosol] -> H+ [periplasm] + 2 Phosphate [cytosol]
   Genes: k141_152_1

147. Propanol transport in via proton symport (periplasm)
   H+ [periplasm] + 1-Propanol [periplasm] -> H+ [cytosol] + 1-Propanol [cytosol]

148. L-Prolinylglycine (Pro-Gly) transport via ABC system (periplasm)
   ATP [cytosol] + H2O [cytosol] + L-Prolinylglycine [periplasm] -> ADP [cytosol] + H+ [cytosol] + Phosphate [cytosol] + L-Prolinylglycine [cytosol]
   Genes: k141_10_13

149. L-proline transport via ABC system (periplasm)
   ATP [cytosol] + H2O [cytosol] + L-Proline [periplasm] -> ADP [cytosol] + H+ [cytosol] + Phosphate [cytosol] + L-Proline [cytosol]
   Genes: k141_150_67 or k141_26_37 or k141_65_241 or (k141_65_240 and k141_65_241)

150. Putrescine transport via ABC system (periplasm), EC 3.6.3.31
   ATP [cytosol] + H2O [cytosol] + Putrescine [periplasm] -> ADP [cytosol] + H+ [cytosol] + Phosphate [cytosol] + Putrescine [cytosol]
   Genes: k141_132_120 or k141_132_122 or (k141_132_120 and k141_132_122) or (k141_132_120 and k141_76_67) or (k141_132_121 and k141_132_122) or (k141_132_120 and k141_132_121 and k141_132_122) or (k141_132_120 and k141_132_121 and k141_56_28) or (k141_132_120 and k141_132_121 and k141_76_67)

151. P methyltoluene passive diffusion
   P-methyltoluene [periplasm] -> P-methyltoluene [cytosol]

152. R 3 Hydroxy acid transport diffusion C50   periplasm
   3 Hydroxypentanoic acid [periplasm] <-> 3 Hydroxypentanoic acid [cytosol]

153. R 3 Hydroxy acid transport diffusion C70   periplasm
   3 hydroxyheptanoic acid [periplasm] <-> 3 hydroxyheptanoic acid [cytosol]

154. R 3 Hydroxyphenyl acid transport diffusion C100   periplasm
   3 Hydroxy 10 phenyldecanoic acid [periplasm] <-> 3 Hydroxy 10 phenyldecanoic acid [cytosol]

155. R 3 Hydroxyphenyl acid transport diffusion C50   periplasm
   3 Hydroxy 5 phenylpentanoic acic [periplasm] <-> 3 Hydroxy 5 phenylpentanoic acic [cytosol]

156. R 3 Hydroxyphenyl acid transport diffusion C60   periplasm
   3 Hydroxy 6 phenylhexanoic acid [periplasm] <-> 3 Hydroxy 6 phenylhexanoic acid [cytosol]

157. R 3 Hydroxyphenyl acid transport diffusion C70   periplasm
   3 Hydroxy 7 phenylheptanoic acid [periplasm] <-> 3 Hydroxy 7 phenylheptanoic acid [cytosol]

158. R 3 Hydroxyphenyl acid transport diffusion C80   periplasm
   3 Hydroxy 8 phenyloctanoic acid [periplasm] <-> 3 Hydroxy 8 phenyloctanoic acid [cytosol]

159. R 3 Hydroxyphenyl acid transport diffusion C90   periplasm
   3 Hydroxy 9 phenylnonanoic acid [periplasm] <-> 3 Hydroxy 9 phenylnonanoic acid [cytosol]

160. D-ribose transport via ABC system (periplasm), EC 3.6.3.17
   ATP [cytosol] + H2O [cytosol] + D-Ribose [periplasm] -> ADP [cytosol] + H+ [cytosol] + Phosphate [cytosol] + D-Ribose [cytosol]
   Genes: k141_130_28 or k141_60_123

161. L-rhamnose transport via proton symport (periplasm)
   H+ [periplasm] + L-Rhamnose [periplasm] -> H+ [cytosol] + L-Rhamnose [cytosol]
   Genes: k141_91_64

162. Salmochelin S4 transport via ABC system periplasm
   ATP [cytosol] + H2O [cytosol] + Salmochelin-S4 [cytosol] -> ADP [cytosol] + H+ [cytosol] + Phosphate [cytosol] + Salmochelin-S4 [periplasm]
   Genes: k141_56_52

163. Sulfite transport via ABC system (periplasm)
   ATP [cytosol] + H2O [cytosol] + Sulfite [periplasm] -> ADP [cytosol] + H+ [cytosol] + Phosphate [cytosol] + Sulfite [cytosol]
   Genes: k141_117_8 or k141_76_67

164. Sulfate transport via sodium symport
   Sodium [periplasm] + Sulfate [periplasm] -> Sodium [cytosol] + Sulfate [cytosol]
   Genes: k141_132_28

165. Sucrose transport via PEP:Pyr  (periplasm)
   Phosphoenolpyruvate [cytosol] + Sucrose [periplasm] -> Pyruvate [cytosol] + Sucrose 6-phosphate [cytosol]
   Genes: k141_115_17

166. D-tartrate transport via proton symport (3 H) (periplasm)
   3 H+ [periplasm] + D-tartrate [periplasm] -> 3 H+ [cytosol] + D-tartrate [cytosol]
   Genes: k141_111_88

167. Thymidine transport in via proton symport (periplasm)
   H+ [periplasm] + Thymidine [periplasm] -> H+ [cytosol] + Thymidine [cytosol]
   Genes: k141_128_54

168. L-threonine transport via ABC system (periplasm)
   ATP [cytosol] + H2O [cytosol] + L-Threonine [periplasm] -> ADP [cytosol] + H+ [cytosol] + Phosphate [cytosol] + L-Threonine [cytosol]
   Genes: k141_117_6 or (k141_117_6 and k141_130_28)

169. Trinitrotoluene transport via diffusion  periplasm to cytosol  irreversible
   2 4 6 Trinitrotoluene [periplasm] -> 2 4 6 Trinitrotoluene [cytosol]

170. Toluene transport via diffusion
   Toluene [periplasm] -> Toluene [cytosol]

171. Trehalose transport via PEP:Pyr PTS (periplasm), EC 2.7.1.69
   Phosphoenolpyruvate [cytosol] + Trehalose [periplasm] -> Pyruvate [cytosol] + Alpha,alpha'-Trehalose 6-phosphate [cytosol]
   Genes: k141_115_17

172. Tetracycline transport
   H+ [periplasm] + Tetracycline [periplasm] -> H+ [cytosol] + Tetracycline [cytosol]

173. Uracil transport in via proton symport (periplasm)
   H+ [periplasm] + Uracil [periplasm] -> H+ [cytosol] + Uracil [cytosol]
   Genes: k141_64_9 or k141_66_16

174. Urea transport via facilitate diffusion (periplasm)
   Urea [periplasm] <-> Urea [cytosol]
   Genes: k141_38_54 or k141_77_93

175. Uridine transport in via proton symport (periplasm)
   H+ [periplasm] + Uridine [periplasm] -> H+ [cytosol] + Uridine [cytosol]
   Genes: k141_128_54

176. L-valine transport via ABC system (periplasm)
   ATP [cytosol] + H2O [cytosol] + L-Valine [periplasm] -> ADP [cytosol] + H+ [cytosol] + Phosphate [cytosol] + L-Valine [cytosol]
   Genes: k141_117_6 or k141_26_37 or (k141_117_6 and k141_130_28) or (k141_117_6 and k141_150_67)

177. Xanthine transport in via proton symport (periplasm)
   H+ [periplasm] + Xanthine [periplasm] -> H+ [cytosol] + Xanthine [cytosol]
   Genes: k141_64_9 or k141_66_16

178. Xanthosine transport via proton symport (periplasm)
   H+ [periplasm] + Xanthosine [periplasm] -> H+ [cytosol] + Xanthosine [cytosol]
   Genes: k141_128_54

179. D-xylose transport in via proton symport (periplasm)
   H+ [periplasm] + D-Xylose [periplasm] -> H+ [cytosol] + D-Xylose [cytosol]
   Genes: k141_47_1 or k141_96_109

180. 4-hydroxybenzoate transport out via antiporter
   4-Hydroxybenzoate [cytosol] + H+ [periplasm] -> 4-Hydroxybenzoate [periplasm] + H+ [cytosol]
   Genes: k141_127_43

181. UHBZ1t LPAREN pp RPAREN
   4-Hydroxybenzoate [periplasm] + H+ [periplasm] -> 4-Hydroxybenzoate [cytosol] + H+ [cytosol]

182. Autoinducer-2 ABC transporter
   ATP [cytosol] + H2O [cytosol] + (2R,4S)-2-methyl-2,3,3,4-tetrahydroxytetrahydrofuran [periplasm] -> ADP [cytosol] + H+ [cytosol] + (2R,4S)-2-methyl-2,3,3,4-tetrahydroxytetrahydrofuran [cytosol] + Phosphate [cytosol]
   Genes: k141_130_28

183. Quorum signal AI-2 exporter
   (2R,4S)-2-methyl-2,3,3,4-tetrahydroxytetrahydrofuran [cytosol] -> (2R,4S)-2-methyl-2,3,3,4-tetrahydroxytetrahydrofuran [periplasm]

184. L-arabinose transport via ABC system (periplasm), EC 3.6.3.17
   L-Arabinose [periplasm] + ATP [cytosol] + H2O [cytosol] -> ADP [cytosol] + L-Arabinose [cytosol] + H+ [cytosol] + Phosphate [cytosol]
   Genes: k141_60_123

185. L-arabinose transport via proton antiport (periplasm)
   L-Arabinose [cytosol] + H+ [periplasm] -> L-Arabinose [periplasm] + H+ [cytosol]
   Genes: k141_68_13

186. L-arabinose transport via proton symport (periplasm)
   L-Arabinose [periplasm] + H+ [periplasm] -> L-Arabinose [cytosol] + H+ [cytosol]
   Genes: k141_47_1

187. Arsenate reversible transport via symport (periplasm)
   Arsenate [periplasm] + H+ [periplasm] -> Arsenate [cytosol] + H+ [cytosol]
   Genes: k141_8_45

188. Arsenate transporter via sodium antiport (periplasm)
   Arsenate [cytosol] + Sodium [periplasm] -> Arsenate [periplasm] + Sodium [cytosol]

189. Lysine/Cadaverine antiporter (periplasm)
   1,5-Diaminopentane [cytosol] + H+ [periplasm] + L-Lysine [periplasm] -> 1,5-Diaminopentane [periplasm] + H+ [cytosol] + L-Lysine [cytosol]

190. L-lysine transport out via proton antiport (cytoplasm to periplasm)
   H+ [periplasm] + L-Lysine [cytosol] -> H+ [cytosol] + L-Lysine [periplasm]
   Genes: k141_130_74

191. Cadmium (Cd+2) transport out via proton antiport (periplasm)
   Cadmium [cytosol] + H+ [periplasm] + Potassium [periplasm] -> Cadmium [periplasm] + H+ [cytosol] + Potassium [cytosol]
   Genes: k141_27_20 or (k141_60_125 and k141_66_67)

192. Ammonium transport out via K+ antiport (periplasm)
   Potassium [cytosol] + Ammonium [periplasm] -> Potassium [periplasm] + Ammonium [cytosol]
   Genes: k141_132_21

193. Cobalt transport out via proton antiporter (periplasm)
   Co2+ [cytosol] + H+ [periplasm] + Potassium [periplasm] -> Co2+ [periplasm] + H+ [cytosol] + Potassium [cytosol]
   Genes: k141_27_20 or (k141_60_125 and k141_66_67)

194. Iron(II) transport out via antiport (periplasm)
   Fe2+ [cytosol] + H+ [periplasm] + Potassium [periplasm] -> Fe2+ [periplasm] + H+ [cytosol] + Potassium [cytosol]
   Genes: k141_27_20 or (k141_60_125 and k141_66_67)

195. Iron (II) transport via ABC system (GTP) (periplasm)
   Fe2+ [periplasm] + GTP [cytosol] + H2O [cytosol] -> Fe2+ [cytosol] + GDP [cytosol] + H+ [cytosol] + Phosphate [cytosol]
   Genes: k141_65_101

196. H+/K+ gastric/non-gastric P-ATPase and ABC ATPase (periplasm), EC 3.6.3.10, 3.6.3.12
   ATP [cytosol] + H2O [cytosol] + Potassium [periplasm] -> ADP [cytosol] + H+ [periplasm] + Potassium [cytosol] + Phosphate [cytosol]
   Genes: k141_118_3 and k141_118_4 and k141_118_5

197. Nickel transport out via antiport (periplasm)
   H+ [periplasm] + Potassium [periplasm] + Nickel [cytosol] -> H+ [cytosol] + Potassium [cytosol] + Nickel [periplasm]
   Genes: k141_27_20 or (k141_60_125 and k141_66_67)

198. Zinc transport out via antiport (periplasm)
   H+ [periplasm] + Potassium [periplasm] + Zinc [cytosol] -> H+ [cytosol] + Potassium [cytosol] + Zinc [periplasm]
   Genes: k141_27_20 or (k141_60_125 and k141_66_67)

199. D-carnitine transport via ABC system (periplasm)
   ATP [cytosol] + D-Carnitine [periplasm] + H2O [cytosol] -> ADP [cytosol] + D-Carnitine [cytosol] + H+ [cytosol] + Phosphate [cytosol]
   Genes: k141_65_240 and k141_65_241

200. L-carnitine/D-carnitine antiporter (periplasm)
   D-Carnitine [cytosol] + L-Carnitine [periplasm] -> D-Carnitine [periplasm] + L-Carnitine [cytosol]

201. Chromate transport via ABC system (periplasm)
   ATP [cytosol] + Chromate [periplasm] + H2O [cytosol] -> ADP [cytosol] + Chromate [cytosol] + H+ [cytosol] + Phosphate [cytosol]
   Genes: k141_117_8 or k141_76_67

202. Chromate transport out via proton antiport (cytoplasm to periplasm)
   Chromate [cytosol] + H+ [periplasm] -> Chromate [periplasm] + H+ [cytosol]
   Genes: k141_110_11 and k141_65_217

203. L-cysteine export via ABC system (cytoplasm to periplasm), EC 3.6.3.21
   ATP [cytosol] + L-Cysteine [cytosol] + H2O [cytosol] -> ADP [cytosol] + L-Cysteine [periplasm] + H+ [cytosol] + Phosphate [cytosol]
   Genes: k141_132_60 or k141_94_13

204. L-cysteine uptake via ABC system (periplasm), EC 3.6.3.21
   ATP [cytosol] + L-Cysteine [periplasm] + H2O [cytosol] -> ADP [cytosol] + L-Cysteine [cytosol] + H+ [cytosol] + Phosphate [cytosol]
   Genes: k141_56_28

205. D-arabinose transport via proton symport (periplasm)
   D Arabinose [periplasm] + H+ [periplasm] -> D Arabinose [cytosol] + H+ [cytosol]
   Genes: k141_47_1

206. D-arabinose transport via proton antiport (periplasm)
   D Arabinose [cytosol] + H+ [periplasm] -> D Arabinose [periplasm] + H+ [cytosol]
   Genes: k141_68_13

207. Glycine betaine transport via ABC system (periplasm)
   ATP [cytosol] + Glycine betaine [periplasm] + H2O [cytosol] -> ADP [cytosol] + Glycine betaine [cytosol] + H+ [cytosol] + Phosphate [cytosol]
   Genes: k141_65_241 or (k141_65_240 and k141_65_241) or (k141_65_239 and k141_65_240 and k141_65_241)

208. Glycine betaine transport via proton antiport (periplasm)
   Glycine betaine [cytosol] + H+ [periplasm] -> Glycine betaine [periplasm] + H+ [cytosol]

209. Glycine transport in via sodium symport (periplasm)
   Glycine [periplasm] + Sodium [periplasm] -> Glycine [cytosol] + Sodium [cytosol]
   Genes: k141_64_6

210. Glycine transport via facillitated diffusion
   Glycine [cytosol] <-> Glycine [periplasm]
   Genes: k141_77_93

211. Guanosine transport in via proton symport (periplasm)
   Guanosine [periplasm] + H+ [periplasm] -> Guanosine [cytosol] + H+ [cytosol]
   Genes: k141_128_54

212. Guanosine transport out via proton antiport (periplasm)
   Guanosine [cytosol] + H+ [periplasm] -> Guanosine [periplasm] + H+ [cytosol]
   Genes: k141_154_35

213. Inosine transport in via proton symport (periplasm)
   H+ [periplasm] + Inosine [periplasm] -> H+ [cytosol] + Inosine [cytosol]
   Genes: k141_128_54

214. Inosine transport out via proton antiport (perisplasm)
   H+ [periplasm] + Inosine [cytosol] -> H+ [cytosol] + Inosine [periplasm]
   Genes: k141_154_35

215. Melibiose transport in via symport (periplasm)
   H+ [periplasm] + Melibiose [periplasm] -> H+ [cytosol] + Melibiose [cytosol]
   Genes: k141_96_109

216. Melibiose transport in via antiport (periplasm)
   H+ [periplasm] + Melibiose [cytosol] -> H+ [cytosol] + Melibiose [periplasm]
   Genes: k141_68_13

217. Manganese transport in via permease (no H+)
   Manganese [cytosol] -> Manganese [periplasm]
   Genes: k141_112_29

218. Manganese (Mn+2) transport in via proton symport (periplasm)
   H+ [periplasm] + Manganese [periplasm] -> H+ [cytosol] + Manganese [cytosol]
   Genes: k141_115_33 or k141_79_41

219. Protoheme transport via ABC system  periplasm to cytosol
   ATP [cytosol] + H2O [cytosol] + Protoheme [periplasm] -> ADP [cytosol] + H+ [cytosol] + Protoheme [cytosol] + Phosphate [cytosol]
   Genes: k141_123_143 and k141_22_4

220. Protoheme transport via ABC system (periplasm), EC 3.6.3.41
   ATP [cytosol] + H2O [cytosol] + Protoheme [cytosol] -> ADP [cytosol] + H+ [cytosol] + Protoheme [periplasm] + Phosphate [cytosol]
   Genes: k141_65_147

221. Spermidine transport via ABC system (periplasm), EC 3.6.3.31
   ATP [cytosol] + H2O [cytosol] + Spermidine [periplasm] -> ADP [cytosol] + H+ [cytosol] + Phosphate [cytosol] + Spermidine [cytosol]
   Genes: k141_132_122 or (k141_132_121 and k141_132_122) or (k141_132_120 and k141_132_121 and k141_132_122)

222. Spermidine transport out via proton antiport (periplasm)
   H+ [periplasm] + Spermidine [cytosol] -> H+ [cytosol] + Spermidine [periplasm]

Subsystem: Transport, Inner Membrane